staphyloferrin A biosynthesis in an organism or community that the file does not name
Subsystem of B22L (wtscott31/megasphaera-mjr8396c-gem), a genome-scale metabolic model of an organism or community that the file does not name. It holds 5 reactions and 2 genes.

reaction | equation | compartment | EC | gene rule | PMID
glutamine racemase | L-Glutamine <-> D-Glutamine | cytosol | 5.1.1.10, 5.1.1.1 | NZ_CP007443_1_513 or NZ_CP007443_1_684 | -
serine racemase | L-Serine <-> D-Serine | cytosol | 5.1.1.10, 5.1.1.1 | NZ_CP007443_1_513 or NZ_CP007443_1_684 | -
ornithine racemase | Ornithine <-> D-Ornithine | cytosol | 5.1.1.10, 5.1.1.1 | NZ_CP007443_1_513 or NZ_CP007443_1_684 | -
2-Amino-3-mercaptopropionic acid racemase | L-Cysteine <-> D-Cysteine | cytosol | 5.1.1.10, 5.1.1.1 | NZ_CP007443_1_513 or NZ_CP007443_1_684 | -
amino-acid racemase | L-Amino acid <-> D-Amino acid | cytosol | 5.1.1.10, 5.1.1.1 | NZ_CP007443_1_513 or NZ_CP007443_1_684 | -